A KEGG organism pathway
Organism: Sphingobium sp. YG1 (Prokaryotes > Bacteria > Alphaproteobacteria > Sphingobium) (part 2 of 2)
Projected from a reference pathway through KEGG orthologs, so not all of it need apply to this organism.

[Further reactions]
  Isocitrate <=> Glyoxylate. Isocitrate <=> Succinate + Glyoxylate (R00479, EC 4.1.3.1). Catalysed by isocitrate/methylisocitrate lyase: YGS_C1P1906.
  3-Phospho-D-glycerate <=> 3-Phosphonooxypyruvate. 3-Phospho-D-glycerate + NAD+ <=> 3-Phosphonooxypyruvate + NADH + H+ (R01513, EC 1.1.1.95). Catalysed by D-3-phosphoglycerate dehydrogenase / 2-oxoglutarate reductase: YGS_C1P2993.
  D-Ribose 5-phosphate <=> 5-Phospho-alpha-D-ribose 1-diphosphate. ATP + D-Ribose 5-phosphate <=> AMP + 5-Phospho-alpha-D-ribose 1-diphosphate (R01049, EC 2.7.6.1). Catalysed by ribose-phosphate pyrophosphokinase: YGS_C1P2488.
  D-Lysine <=> 6-Amino-2-oxohexanoate. D-Lysine + 2-Oxo acid <=> 6-Amino-2-oxohexanoate + D-Amino acid (R02851, EC 2.6.1.21). Catalysed by D-alanine transaminase: YGS_C1P2095.
  L-Serine <=> O-Acetyl-L-serine. L-Serine + Acetyl-CoA <=> O-Acetyl-L-serine + CoA (R00586, EC 2.3.1.30). Catalysed by serine O-acetyltransferase: YGS_C1P0331, YGS_C1P1435, YGS_C1P1764.
  Hydrogen sulfide + O-Acetyl-L-serine <=> Acetate + L-Cysteine. O-Acetyl-L-serine + Hydrogen sulfide <=> L-Cysteine + Acetate (R00897, EC 2.5.1.47). Catalysed by cysteine synthase: YGS_C1P1730, YGS_C1P1851.
  L-Serine <=> 5,10-Methylenetetrahydromethanopterin. L-Serine + 5,6,7,8-Tetrahydromethanopterin <=> 5,10-Methylenetetrahydromethanopterin + Glycine + H2O (R09099, EC 2.1.2.1). Catalysed by glycine hydroxymethyltransferase: YGS_C1P0640.
  2-Phospho-D-glycerate <=> 3-Phospho-D-glycerate (R01518, EC 5.4.2.11). Catalysed by 2,3-bisphosphoglycerate-dependent phosphoglycerate mutase: YGS_C1P1463.
  alpha-D-Glucose 6-phosphate <=> beta-D-Fructose 6-phosphate (R02740, EC 5.3.1.9). Catalysed by glucose-6-phosphate isomerase: YGS_C1P1086.
  Homogentisate <=> 4-Maleylacetoacetate. Homogentisate + Oxygen <=> 4-Maleylacetoacetate (R02519, EC 1.13.11.5). Catalysed by homogentisate 1,2-dioxygenase: YGS_C2P1027.
  4-Maleylacetoacetate <=> 4-Fumarylacetoacetate (R03181, EC 5.2.1.2). Catalysed by maleylacetoacetate isomerase: YGS_C2P0943.
  3,4-Dihydroxybenzoate <=> 4-Carboxy-2-hydroxymuconate semialdehyde. 3,4-Dihydroxybenzoate + Oxygen <=> 4-Carboxy-2-hydroxymuconate semialdehyde (R01632, EC 1.13.11.8). Catalysed by protocatechuate 4,5-dioxygenase, alpha chain: YGS_C2P1460; protocatechuate 4,5-dioxygenase, beta chain: YGS_C2P1459.
  Formate <=> CO2. Formate + NAD+ <=> H+ + CO2 + NADH (R00519, EC 1.17.1.9). Catalysed by formate dehydrogenase major subunit: YGS_C1P1957; formate dehydrogenase subunit delta: YGS_C1P1955.
  4-Hydroxybenzoate <=> 3,4-Dihydroxybenzoate. 4-Hydroxybenzoate + Oxygen + NADPH + H+ <=> 3,4-Dihydroxybenzoate + NADP+ + H2O (R01298, EC 1.14.13.2). Catalysed by p-hydroxybenzoate 3-monooxygenase: YGS_C2P1448.
  4-Hydroxybenzoate <=> 4-Hydroxybenzoyl-CoA. 4-Hydroxybenzoyl-CoA + H2O <=> 4-Hydroxybenzoate + CoA (R01301, EC 3.1.2.23). Catalysed by 4-hydroxybenzoyl-CoA thioesterase: YGS_C2P0410.
  2,3-Dihydroxybenzoate <=> 3-Carboxy-2-hydroxymuconate semialdehyde. 2,3-Dihydroxybenzoate + Oxygen <=> 3-Carboxy-2-hydroxymuconate semialdehyde (R01507, EC 1.13.11.14). Catalysed by 2,3-dihydroxy-p-cumate/2,3-dihydroxybenzoate 3,4-dioxygenase: YGS_C1P1634.
  Formaldehyde <=> Formate. Formaldehyde + NAD+ + H2O <=> Formate + NADH + H+ (R00604, EC 1.2.1.46). Catalysed by glutathione-independent formaldehyde dehydrogenase: YGS_C2P0556.
  S-(Hydroxymethyl)glutathione <=> S-Formylglutathione. S-(Hydroxymethyl)glutathione + NAD+ <=> S-Formylglutathione + NADH + H+ (R06983, EC 1.1.1.284). Catalysed by S-(hydroxymethyl)glutathione dehydrogenase / alcohol dehydrogenase: YGS_C2P0573, YGS_C2P1004.
  S-Formylglutathione <=> Formate. S-Formylglutathione + H2O <=> Formate + Glutathione (R00527, EC 3.1.2.12). Catalysed by S-formylglutathione hydrolase: YGS_C2P1003.
  4-Cresol <=> 4-Hydroxybenzaldehyde. 4-Cresol + 4 Oxidized azurin + H2O <=> 4-Hydroxybenzaldehyde + 4 Reduced azurin + 4 H+ (R02675, EC 1.17.9.1). Catalysed by 4-cresol dehydrogenase (hydroxylating) flavoprotein subunit: YGS_C2P0045.
  D-Gluconic acid <=> 6-Phospho-D-gluconate. ATP + D-Gluconic acid <=> ADP + 6-Phospho-D-gluconate (R01737, EC 2.7.1.12). Catalysed by gluconokinase: YGS_C1P2964, YGS_C2P1059.
  2-Dehydro-3-deoxy-D-gluconate <=> (4S)-4,6-Dihydroxy-2,5-dioxohexanoate. 2-Dehydro-3-deoxy-D-gluconate + NAD+ <=> (4S)-4,6-Dihydroxy-2,5-dioxohexanoate + NADH + H+ (R01542, EC 1.1.1.127). Catalysed by 2-dehydro-3-deoxy-D-gluconate 5-dehydrogenase: YGS_C2P0991, YGS_C2P1036.
  L-Aspartate 4-semialdehyde <=> (2S,4S)-4-Hydroxy-2,3,4,5-tetrahydrodipicolinate. L-Aspartate 4-semialdehyde + Pyruvate <=> (2S,4S)-4-Hydroxy-2,3,4,5-tetrahydrodipicolinate + H2O (R10147, EC 4.3.3.7). Catalysed by 4-hydroxy-tetrahydrodipicolinate synthase: YGS_C1P2832.
  2-Hydroxy-5-carboxymethylmuconate semialdehyde <=> 5-Carboxymethyl-2-hydroxymuconate. 2-Hydroxy-5-carboxymethylmuconate semialdehyde + NADP+ + H2O <=> 5-Carboxymethyl-2-hydroxymuconate + NADPH + H+ (R04419, EC 1.1.1.312). Catalysed by 2-hydroxy-4-carboxymuconate semialdehyde hemiacetal dehydrogenase: YGS_C2P1458.
  3-Hydroxypimeloyl-CoA <=> 3-Oxopimeloyl-CoA. 3-Hydroxypimeloyl-CoA + NAD+ <=> 3-Oxopimeloyl-CoA + NADH + H+ (R05305, EC 1.1.1.35). Catalysed by 3-hydroxyacyl-CoA dehydrogenase / enoyl-CoA hydratase / 3-hydroxybutyryl-CoA epimerase: YGS_C1P0425; 3-hydroxyacyl-CoA dehydrogenase: YGS_C2P0706.
  3-Oxopimeloyl-CoA <=> Glutaryl-CoA. 3-Oxopimeloyl-CoA + CoA <=> Glutaryl-CoA + Acetyl-CoA (R05586, EC 2.3.1.16). Catalysed by acetyl-CoA acyltransferase: YGS_C1P1322, YGS_C2P0705.
  Xanthine <=> Urate. Xanthine + NAD+ + H2O <=> Urate + NADH + H+ (R02103, EC 1.17.1.4). Catalysed by xanthine dehydrogenase YagR molybdenum-binding subunit: YGS_C1P2681, YGS_C2P0583, YGS_C2P0816; xanthine dehydrogenase YagS FAD-binding subunit: YGS_C1P2682, YGS_C2P0584, YGS_C2P0817; xanthine dehydrogenase YagT iron-sulfur-binding subunit: YGS_C1P2683, YGS_C2P0585.
  Ammonia <=> L-Glutamine. ATP + L-Glutamate + Ammonia <=> ADP + Orthophosphate + L-Glutamine (R00253, EC 6.3.1.2). Catalysed by glutamine synthetase: YGS_C1P0991.
  Acrylic acid <=> Acrylamide. Acrylic acid + Ammonia <=> Acrylamide + H2O (R05551, EC 3.5.1.4). Catalysed by amidase: YGS_C2P1356.
  3'-Phosphoadenylyl sulfate <=> Adenylyl sulfate. 3'-Phosphoadenylyl sulfate + H2O <=> Adenylyl sulfate + Orthophosphate (R00508, EC 3.1.3.7). Catalysed by 3'(2'), 5'-bisphosphate nucleotidase: YGS_C2P0956.
  Sulfite <=> Sulfate. Sulfite + Oxygen + H2O <=> Sulfate + Hydrogen peroxide (R00533, EC 1.8.3.1). Catalysed by sulfite oxidase: YGS_C2P0223.
  Hydrogen sulfide <=> Polysulfide. n Hydrogen sulfide + n Quinone <=> Polysulfide + n Hydroquinone (R10152, EC 1.8.5.4). Catalysed by sulfide:quinone oxidoreductase: YGS_C2P0543.
  Thiosulfate <=> Sulfite. Thiosulfate + Cyanide ion <=> Sulfite + Thiocyanate (R01931, EC 2.8.1.1). Catalysed by thiosulfate/3-mercaptopyruvate sulfurtransferase: YGS_C1P3025.
  Parapyruvate <=> Pyruvate. Parapyruvate <=> 2 Pyruvate (R00008, EC 4.1.3.17). Catalysed by 4-hydroxy-4-methyl-2-oxoglutarate aldolase: YGS_C2P1464.
  D-Glucose 1-phosphate <=> UDP-glucose. UTP + D-Glucose 1-phosphate <=> Diphosphate + UDP-glucose (R00289, EC 2.7.7.9). Catalysed by UTP--glucose-1-phosphate uridylyltransferase: YGS_C1P2457.
  UDP-glucose <=> UDP-glucuronate. UDP-glucose + H2O + 2 NAD+ <=> UDP-glucuronate + 2 NADH + 2 H+ (R00286, EC 1.1.1.22). Catalysed by UDPglucose 6-dehydrogenase: YGS_C4P0050.
  4-Carboxy-4-hydroxy-2-oxoadipate <=> Pyruvate + Oxaloacetate. 4-Carboxy-4-hydroxy-2-oxoadipate <=> Oxaloacetate + Pyruvate (R00350, EC 4.1.3.17). Catalysed by 4-hydroxy-4-methyl-2-oxoglutarate aldolase: YGS_C2P1464.
  O-Phospho-L-serine <=> L-Serine. O-Phospho-L-serine + H2O <=> L-Serine + Orthophosphate (R00582, EC 3.1.3.3). Catalysed by phosphoserine phosphatase: YGS_C1P0604.
  (R)-Lactate <=> Pyruvate. (R)-Lactate + NAD+ <=> Pyruvate + NADH + H+ (R00704, EC 1.1.1.28). Catalysed by D-lactate dehydrogenase: YGS_C1P1145.
  Ethanol <=> Acetaldehyde. Ethanol + NADP+ <=> Acetaldehyde + NADPH + H+ (R00746, EC 1.1.1.2). Catalysed by alcohol dehydrogenase (NADP+): YGS_C1P0882.
  Ethanol <=> Acetaldehyde. Ethanol + NAD+ <=> Acetaldehyde + NADH + H+ (R00754, EC 1.1.1.1). Catalysed by S-(hydroxymethyl)glutathione dehydrogenase / alcohol dehydrogenase: YGS_C2P0573, YGS_C2P1004.
  D-Fructose 1-phosphate <=> Glycerone phosphate. D-Fructose 1-phosphate <=> Glycerone phosphate + D-Glyceraldehyde (R02568, EC 4.1.2.13). Catalysed by fructose-bisphosphate aldolase, class I: YGS_C1P1239.
  alpha-D-Glucose <=> beta-D-Glucose (R01602, EC 5.1.3.3). Catalysed by aldose 1-epimerase: YGS_C1P2073, YGS_C2P1111.
  D-Glucono-1,5-lactone <=> D-Gluconic acid. D-Glucono-1,5-lactone + H2O <=> D-Gluconic acid (R01519, EC 3.1.1.17). Catalysed by gluconolactonase: YGS_C2P1064.
  beta-D-Glucose <=> beta-D-Glucose 6-phosphate. ATP + beta-D-Glucose <=> ADP + beta-D-Glucose 6-phosphate (R01600, EC 2.7.1.2). Catalysed by glucokinase: YGS_C1P0415.
  alpha-D-Glucose <=> alpha-D-Glucose 6-phosphate. ATP + alpha-D-Glucose <=> ADP + alpha-D-Glucose 6-phosphate (R01786, EC 2.7.1.2). Catalysed by glucokinase: YGS_C1P0415.
  D-Glucose 1-phosphate <=> alpha-D-Glucose 6-phosphate (R00959, EC 5.4.2.2). Catalysed by phosphoglucomutase: YGS_C1P1014.
  Benzoyl phosphate <=> Benzoate. Benzoyl phosphate + H2O <=> Benzoate + Orthophosphate (R01421, EC 3.6.1.7). Catalysed by acylphosphatase: YGS_C1P1159.
  D-Glucuronate <=> D-Fructuronate (R01482, EC 5.3.1.12). Catalysed by glucuronate isomerase: YGS_C2P1020, YGS_C2P1097.
  Pyridoxamine <=> Pyridoxal. Pyridoxamine + H2O + Oxygen <=> Pyridoxal + Ammonia + Hydrogen peroxide (R01710, EC 1.4.3.5). Catalysed by pyridoxamine 5'-phosphate oxidase: YGS_C1P3002.
  Pyridoxine <=> Pyridoxal. Pyridoxine + Oxygen <=> Pyridoxal + Hydrogen peroxide (R01711, EC 1.4.3.5). Catalysed by pyridoxamine 5'-phosphate oxidase: YGS_C1P3002.
  L-Homoserine <=> O-Phospho-L-homoserine. ATP + L-Homoserine <=> ADP + O-Phospho-L-homoserine (R01771, EC 2.7.1.39). Catalysed by homoserine kinase type II: YGS_C1P1743.
  O-Phospho-L-homoserine <=> L-Threonine. O-Phospho-L-homoserine + H2O <=> L-Threonine + Orthophosphate (R01466, EC 4.2.3.1). Catalysed by threonine synthase: YGS_C1P1887, YGS_C1P2820.
  L-Threonine <=> Glycine. L-Threonine <=> Glycine + Acetaldehyde (R00751, EC 4.1.2.48). Catalysed by threonine aldolase: YGS_C1P2246.
  L-Homoserine <=> L-Aspartate 4-semialdehyde. L-Homoserine + NAD+ <=> L-Aspartate 4-semialdehyde + NADH + H+ (R01773, EC 1.1.1.3). Catalysed by homoserine dehydrogenase: YGS_C1P2894.
  L-Homoserine <=> L-Aspartate 4-semialdehyde. L-Homoserine + NADP+ <=> L-Aspartate 4-semialdehyde + NADPH + H+ (R01775, EC 1.1.1.3). Catalysed by homoserine dehydrogenase: YGS_C1P2894.
  L-Homoserine <=> O-Succinyl-L-homoserine. Succinyl-CoA + L-Homoserine <=> CoA + O-Succinyl-L-homoserine (R01777, EC 2.3.1.46). Catalysed by homoserine O-acetyltransferase/O-succinyltransferase: YGS_C1P2271.
  4-(4-Deoxy-alpha-D-gluc-4-enuronosyl)-D-galacturonate <=> 5-Dehydro-4-deoxy-D-glucuronate. 4-(4-Deoxy-alpha-D-gluc-4-enuronosyl)-D-galacturonate <=> 2 5-Dehydro-4-deoxy-D-glucuronate (R04382, EC 4.2.2.6). Catalysed by oligogalacturonide lyase: YGS_C1P0072.
  L-Rhamnofuranose <=> L-Rhamnono-1,4-lactone. L-Rhamnofuranose + NAD+ <=> L-Rhamnono-1,4-lactone + NADH + H+ (R03942, EC 1.1.1.173). Catalysed by L-rhamnose 1-dehydrogenase: YGS_C1P2522.
  L-Rhamnonate <=> 2-Dehydro-3-deoxy-L-rhamnonate. L-Rhamnonate <=> 2-Dehydro-3-deoxy-L-rhamnonate + H2O (R03774, EC 4.2.1.90). Catalysed by L-rhamnonate dehydratase: YGS_C1P2520.
  2-Dehydro-3-deoxy-L-rhamnonate <=> 2,4-Diketo-3-deoxy-L-fuconate. 2-Dehydro-3-deoxy-L-rhamnonate + NAD+ <=> 2,4-Diketo-3-deoxy-L-fuconate + NADH + H+ (R11339, EC 1.1.1.401). Catalysed by 2-dehydro-3-deoxy-L-rhamnonate dehydrogenase (NAD+): YGS_C1P2518.
  2,4-Diketo-3-deoxy-L-fuconate <=> (S)-Lactate. 2,4-Diketo-3-deoxy-L-fuconate + H2O <=> (S)-Lactate + Pyruvate (R10691, EC 3.7.1.26). Catalysed by 2,4-didehydro-3-deoxy-L-rhamnonate hydrolase: YGS_C1P2519, YGS_C2P1042.
  D-Mannonate <=> D-Fructuronate. D-Mannonate + NAD+ <=> D-Fructuronate + NADH + H+ (R02454, EC 1.1.1.57). Catalysed by fructuronate reductase: YGS_C2P1018, YGS_C2P1096.
  epsilon-Caprolactone <=> 6-Hydroxyhexanoic acid. epsilon-Caprolactone + H2O <=> 6-Hydroxyhexanoic acid (R03751, EC 3.1.1.17). Catalysed by gluconolactonase: YGS_C2P1064.
  N-Succinyl-LL-2,6-diaminoheptanedioate <=> LL-2,6-Diaminoheptanedioate. N-Succinyl-LL-2,6-diaminoheptanedioate + H2O <=> Succinate + LL-2,6-Diaminoheptanedioate (R02734, EC 3.5.1.18). Catalysed by succinyl-diaminopimelate desuccinylase: YGS_C1P0012.
  LL-2,6-Diaminoheptanedioate <=> meso-2,6-Diaminoheptanedioate (R02735, EC 5.1.1.7). Catalysed by diaminopimelate epimerase: YGS_C1P0284.
  meso-2,6-Diaminoheptanedioate <=> L-Lysine. meso-2,6-Diaminoheptanedioate <=> L-Lysine + CO2 (R00451, EC 4.1.1.20). Catalysed by diaminopimelate decarboxylase: YGS_C1P0477, YGS_C1P1977.
  2-Carboxy-2,5-dihydro-5-oxofuran-2-acetate <=> 2-Oxo-2,3-dihydrofuran-5-acetate. 2-Carboxy-2,5-dihydro-5-oxofuran-2-acetate <=> 2-Oxo-2,3-dihydrofuran-5-acetate + CO2 (R03470, EC 4.1.1.44). Catalysed by 4-carboxymuconolactone decarboxylase: YGS_C2P0802.
  D-Allose 6-phosphate <=> D-Allulose 6-phosphate (R09030, EC 5.3.1.6). Catalysed by ribose 5-phosphate isomerase B: YGS_C1P0641.
  7-Methyl-3-oxo-6-octenoyl-CoA <=> 5-Methylhex-4-enoyl-CoA + Acetyl-CoA. 7-Methyl-3-oxo-6-octenoyl-CoA + CoA <=> 5-Methylhex-4-enoyl-CoA + Acetyl-CoA (R08091, EC 2.3.1.16). Catalysed by acetyl-CoA acyltransferase: YGS_C1P1322, YGS_C2P0705.
  (2E)-5-Methylhexa-2,4-dienoyl-CoA <=> 3-Hydroxy-5-methylhex-4-enoyl-CoA. (2E)-5-Methylhexa-2,4-dienoyl-CoA + H2O <=> 3-Hydroxy-5-methylhex-4-enoyl-CoA (R08093, EC 4.2.1.17). Catalysed by enoyl-CoA hydratase: YGS_C1P0431, YGS_C2P1089; 3-hydroxyacyl-CoA dehydrogenase / enoyl-CoA hydratase / 3-hydroxybutyryl-CoA epimerase: YGS_C1P0425.
  3-Hydroxy-5-methylhex-4-enoyl-CoA <=> 5-Methyl-3-oxo-4-hexenoyl-CoA. 3-Hydroxy-5-methylhex-4-enoyl-CoA + NAD+ <=> 5-Methyl-3-oxo-4-hexenoyl-CoA + NADH + H+ (R08094, EC 1.1.1.35). Catalysed by 3-hydroxyacyl-CoA dehydrogenase / enoyl-CoA hydratase / 3-hydroxybutyryl-CoA epimerase: YGS_C1P0425.
  5-Methyl-3-oxo-4-hexenoyl-CoA <=> 3-Methylcrotonyl-CoA. 5-Methyl-3-oxo-4-hexenoyl-CoA + CoA <=> 3-Methylcrotonyl-CoA + Acetyl-CoA (R08095, EC 2.3.1.16). Catalysed by acetyl-CoA acyltransferase: YGS_C1P1322, YGS_C2P0705.
  (S)-4-Hydroxymandelate <=> 4-Hydroxyphenylglyoxylate. (S)-4-Hydroxymandelate + Acceptor <=> 4-Hydroxyphenylglyoxylate + Reduced acceptor (R04160, EC 1.1.99.31). Catalysed by (S)-mandelate dehydrogenase: YGS_C1P2754.
  Chloranil <=> Tetrachlorohydroquinone. Tetrachlorohydroquinone + NAD+ <=> Chloranil + NADH + H+ (R11585, EC 1.1.1.404). Catalysed by tetrachlorobenzoquinone reductase: YGS_C1P1167.
  O-Phospho-L-serine <=> 3-Phosphonooxypyruvate. O-Phospho-L-serine + 2-Oxoglutarate <=> 3-Phosphonooxypyruvate + L-Glutamate (R04173, EC 2.6.1.52). Catalysed by phosphoserine aminotransferase: YGS_C1P2992.
  2,3,4,5-Tetrahydrodipicolinate <=> (2S,4S)-4-Hydroxy-2,3,4,5-tetrahydrodipicolinate. 2,3,4,5-Tetrahydrodipicolinate + NAD+ + H2O <=> (2S,4S)-4-Hydroxy-2,3,4,5-tetrahydrodipicolinate + NADH + H+ (R04198, EC 1.17.1.8). Catalysed by 4-hydroxy-tetrahydrodipicolinate reductase: YGS_C1P0966.
  2,3,4,5-Tetrahydrodipicolinate <=> (2S,4S)-4-Hydroxy-2,3,4,5-tetrahydrodipicolinate. 2,3,4,5-Tetrahydrodipicolinate + NADP+ + H2O <=> (2S,4S)-4-Hydroxy-2,3,4,5-tetrahydrodipicolinate + NADPH + H+ (R04199, EC 1.17.1.8). Catalysed by 4-hydroxy-tetrahydrodipicolinate reductase: YGS_C1P0966.
  Protoanemonin <=> cis-Acetylacrylate. Protoanemonin + H2O <=> cis-Acetylacrylate (R05510, EC 3.1.1.45). Catalysed by carboxymethylenebutenolidase: YGS_C1P2611, YGS_C1P2865.
  2-Hydroxy-2-hydropyrone-4,6-dicarboxylate <=> 2-Pyrone-4,6-dicarboxylate. 2-Hydroxy-2-hydropyrone-4,6-dicarboxylate + NAD+ <=> 2-Pyrone-4,6-dicarboxylate + NADH + H+ (R04278, EC 1.1.1.312). Catalysed by 2-hydroxy-4-carboxymuconate semialdehyde hemiacetal dehydrogenase: YGS_C2P1458.
  2-Pyrone-4,6-dicarboxylate <=> (1E)-4-Oxobut-1-ene-1,2,4-tricarboxylate. 2-Pyrone-4,6-dicarboxylate + H2O <=> (1E)-4-Oxobut-1-ene-1,2,4-tricarboxylate (R04277, EC 3.1.1.57). Catalysed by 2-pyrone-4,6-dicarboxylate lactonase: YGS_C2P1466.
  2-Hydroxy-2-hydropyrone-4,6-dicarboxylate <=> 2-Pyrone-4,6-dicarboxylate. 2-Hydroxy-2-hydropyrone-4,6-dicarboxylate + NADP+ <=> 2-Pyrone-4,6-dicarboxylate + NADPH + H+ (R04279, EC 1.1.1.312). Catalysed by 2-hydroxy-4-carboxymuconate semialdehyde hemiacetal dehydrogenase: YGS_C2P1458.
  2,3,4,5-Tetrahydrodipicolinate <=> N-Succinyl-2-L-amino-6-oxoheptanedioate. Succinyl-CoA + 2,3,4,5-Tetrahydrodipicolinate + H2O <=> CoA + N-Succinyl-2-L-amino-6-oxoheptanedioate (R04365, EC 2.3.1.117). Catalysed by 2,3,4,5-tetrahydropyridine-2,6-dicarboxylate N-succinyltransferase: YGS_C1P2987.
  N-Succinyl-LL-2,6-diaminoheptanedioate <=> N-Succinyl-2-L-amino-6-oxoheptanedioate. N-Succinyl-LL-2,6-diaminoheptanedioate + 2-Oxoglutarate <=> N-Succinyl-2-L-amino-6-oxoheptanedioate + L-Glutamate (R04475, EC 2.6.1.17). Catalysed by acetylornithine/N-succinyldiaminopimelate aminotransferase: YGS_C1P3191; N-succinyldiaminopimelate aminotransferase: YGS_C1P2210.
  4-Carboxy-4-hydroxy-2-oxoadipate <=> (1E,3E)-4-Hydroxybuta-1,3-diene-1,2,4-tricarboxylate. 4-Carboxy-4-hydroxy-2-oxoadipate <=> (1E)-4-Oxobut-1-ene-1,2,4-tricarboxylate + H2O (R04478, EC 4.2.1.83). Catalysed by 4-oxalmesaconate hydratase: YGS_C2P1461.
  (1E,3E)-4-Hydroxybuta-1,3-diene-1,2,4-tricarboxylate <=> (1E)-4-Oxobut-1-ene-1,2,4-tricarboxylate. (1E)-4-Oxobut-1-ene-1,2,4-tricarboxylate <=> (1E,3E)-4-Hydroxybuta-1,3-diene-1,2,4-tricarboxylate (R07839, EC 5.3.2.8). Catalysed by 4-oxalomesaconate tautomerase: YGS_C2P1465.
  cis-4-Carboxymethylenebut-2-en-4-olide <=> 2-Maleylacetate. cis-4-Carboxymethylenebut-2-en-4-olide + H2O <=> 2-Maleylacetate (R03893, EC 3.1.1.45). Catalysed by carboxymethylenebutenolidase: YGS_C1P2611, YGS_C1P2865.
  Ethanol <=> Acetaldehyde. Ethanol + 2 Ferricytochrome c <=> 2 Ferrocytochrome c + Acetaldehyde + 2 H+ (R05198, EC 1.1.2.8). Catalysed by alcohol dehydrogenase (cytochrome c): YGS_C1P2668.
  2-Chloroethanol <=> Chloroacetaldehyde. 2-Chloroethanol + 2 Ferricytochrome c <=> Chloroacetaldehyde + 2 Ferrocytochrome c + 2 H+ (R05285, EC 1.1.2.8). Catalysed by alcohol dehydrogenase (cytochrome c): YGS_C1P2668.
  Chloroacetaldehyde <=> Chloroacetic acid. Chloroacetaldehyde + NAD+ + H2O <=> Chloroacetic acid + NADH + H+ (R05286, EC 1.2.1.3). Catalysed by aldehyde dehydrogenase (NAD+): YGS_C1P1170, YGS_C1P2757, YGS_C2P0067, YGS_C2P0406, YGS_C2P0562, YGS_C2P0721, YGS_C2P1470.
  Chloroacetic acid <=> Glycolate. Chloroacetic acid + H2O <=> Glycolate + Hydrochloric acid (R05287, EC 3.8.1.2). Catalysed by 2-haloacid dehalogenase: YGS_C2P0019, YGS_C2P0340.
  trans-3-Chloro-2-propene-1-ol <=> trans-3-Chloroallyl aldehyde. trans-3-Chloro-2-propene-1-ol + NAD+ <=> trans-3-Chloroallyl aldehyde + NADH + H+ (R05233, EC 1.1.1.1). Catalysed by S-(hydroxymethyl)glutathione dehydrogenase / alcohol dehydrogenase: YGS_C2P0573, YGS_C2P1004.
  trans-3-Chloroallyl aldehyde <=> trans-3-Chloroacrylic acid. trans-3-Chloroallyl aldehyde + H2O <=> trans-3-Chloroacrylic acid + 2 H+ (R05237, EC 1.2.1.3). Catalysed by aldehyde dehydrogenase (NAD+): YGS_C1P1170, YGS_C1P2757, YGS_C2P0067, YGS_C2P0406, YGS_C2P0562, YGS_C2P0721, YGS_C2P1470.
  cis-3-Chloro-2-propene-1-ol <=> cis-3-Chloroallyl aldehyde. cis-3-Chloro-2-propene-1-ol + NAD+ <=> cis-3-Chloroallyl aldehyde + NADH + H+ (R05234, EC 1.1.1.1). Catalysed by S-(hydroxymethyl)glutathione dehydrogenase / alcohol dehydrogenase: YGS_C2P0573, YGS_C2P1004.
  cis-3-Chloroallyl aldehyde <=> cis-3-Chloroacrylic acid. cis-3-Chloroallyl aldehyde + H2O <=> cis-3-Chloroacrylic acid + 2 H+ (R05238, EC 1.2.1.3). Catalysed by aldehyde dehydrogenase (NAD+): YGS_C1P1170, YGS_C1P2757, YGS_C2P0067, YGS_C2P0406, YGS_C2P0562, YGS_C2P0721, YGS_C2P1470.
  2,4-Dichlorophenoxyacetate <=> 2,4-Dichlorophenol. 2,4-Dichlorophenoxyacetate + 2-Oxoglutarate + Oxygen <=> 2,4-Dichlorophenol + Glyoxylate + Succinate + CO2 (R05419, EC 1.14.11.-). Catalysed by 2,4-dichlorophenoxyacetate dioxygenase: YGS_C2P1328.
  Phenylacetaldehyde <=> Phenylacetic acid. Phenylacetaldehyde + NAD+ + H2O <=> Phenylacetic acid + NADH + H+ (R02536, EC 1.2.1.39). Catalysed by phenylacetaldehyde dehydrogenase: YGS_C1P1368, YGS_C2P0400.
  Benzoylacetyl-CoA <=> Benzoyl-CoA. Benzoylacetyl-CoA + CoA <=> Benzoyl-CoA + Acetyl-CoA (R05506, EC 2.3.1.16). Catalysed by acetyl-CoA acyltransferase: YGS_C1P1322, YGS_C2P0705.
  3-(3-Hydroxyphenyl)propanoic acid <=> 3-(2,3-Dihydroxyphenyl)propanoate. 3-(3-Hydroxyphenyl)propanoic acid + Oxygen + NADH + H+ <=> 3-(2,3-Dihydroxyphenyl)propanoate + H2O + NAD+ (R06786, EC 1.14.13.127). Catalysed by 3-(3-hydroxy-phenyl)propionate hydroxylase: YGS_C1P1636.
  Phenylpropanoate <=> cis-3-(Carboxy-ethyl)-3,5-cyclo-hexadiene-1,2-diol. Phenylpropanoate + Oxygen + NADH + H+ <=> cis-3-(Carboxy-ethyl)-3,5-cyclo-hexadiene-1,2-diol + NAD+ (R06782, EC 1.14.12.19). Catalysed by 3-phenylpropionate/trans-cinnamate dioxygenase ferredoxin reductase component: YGS_C1P0465.
  4-Chlorophenoxyacetate <=> 4-Chlorophenol. 4-Chlorophenoxyacetate + 2-Oxoglutarate + Oxygen <=> 4-Chlorophenol + Glyoxylate + Succinate + CO2 (R05493, EC 1.14.11.-). Catalysed by 2,4-dichlorophenoxyacetate dioxygenase: YGS_C2P1328.
  cis-2-Chloro-4-carboxymethylenebut-2-en-1,4-olide <=> 2-Chloromaleylacetate. cis-2-Chloro-4-carboxymethylenebut-2-en-1,4-olide + H2O <=> 2-Chloromaleylacetate (R05511, EC 3.1.1.45). Catalysed by carboxymethylenebutenolidase: YGS_C1P2611, YGS_C1P2865.
  trans-4-Carboxymethylenebut-2-en-4-olide <=> 2-Maleylacetate. trans-4-Carboxymethylenebut-2-en-4-olide + H2O <=> 2-Maleylacetate (R06838, EC 3.1.1.45). Catalysed by carboxymethylenebutenolidase: YGS_C1P2611, YGS_C1P2865.
  D-Mannonate <=> 2-Dehydro-3-deoxy-D-gluconate. D-Mannonate <=> 2-Dehydro-3-deoxy-D-gluconate + H2O (R05606, EC 4.2.1.8). Catalysed by mannonate dehydratase: YGS_C2P1099.
  Limonene-1,2-epoxide <=> Limonene-1,2-diol. Limonene-1,2-epoxide + H2O <=> Limonene-1,2-diol (R05784, EC 3.3.2.8). Catalysed by limonene-1,2-epoxide hydrolase: YGS_C1P1358.
  2,5-Dichloro-carboxymethylenebut-2-en-4-olide <=> 2,5-Dichloro-4-oxohex-2-enedioate. 2,5-Dichloro-carboxymethylenebut-2-en-4-olide + H2O <=> 2,5-Dichloro-4-oxohex-2-enedioate (R06835, EC 3.1.1.45). Catalysed by carboxymethylenebutenolidase: YGS_C1P2611, YGS_C1P2865.
  1-Hydroxymethylnaphthalene <=> 1-Naphthaldehyde. 1-Hydroxymethylnaphthalene + NAD+ <=> 1-Naphthaldehyde + NADH + H+ (R06917, EC 1.1.1.1). Catalysed by S-(hydroxymethyl)glutathione dehydrogenase / alcohol dehydrogenase: YGS_C2P0573, YGS_C2P1004.
  (2-Naphthyl)methanol <=> 2-Naphthaldehyde. (2-Naphthyl)methanol + NAD+ <=> 2-Naphthaldehyde + NADH + H+ (R06927, EC 1.1.1.1). Catalysed by S-(hydroxymethyl)glutathione dehydrogenase / alcohol dehydrogenase: YGS_C2P0573, YGS_C2P1004.
  2-Phenylacetamide <=> Phenylacetic acid. 2-Phenylacetamide + H2O <=> Phenylacetic acid + Ammonia (R02540, EC 3.5.1.4). Catalysed by amidase: YGS_C2P1356.
  (S)-Mandelate <=> alpha-Oxo-benzeneacetic acid. (S)-Mandelate + FMN <=> alpha-Oxo-benzeneacetic acid + Reduced FMN (R07664, EC 1.1.99.31). Catalysed by (S)-mandelate dehydrogenase: YGS_C1P2754.
  Benzamide <=> Benzoate. Benzamide + H2O <=> Benzoate + Ammonia (R05590, EC 3.5.1.4). Catalysed by amidase: YGS_C2P1356.
  5-Fluoromuconolactone <=> 2-Maleylacetate. 5-Fluoromuconolactone + H2O <=> 2-Maleylacetate + Hydrofluoric acid (R08120, EC 3.1.1.45). Catalysed by carboxymethylenebutenolidase: YGS_C1P2611, YGS_C1P2865.
  4-Fluoromuconolactone <=> 2-Maleylacetate. 4-Fluoromuconolactone + H2O <=> 2-Maleylacetate + Hydrofluoric acid (R08121, EC 3.1.1.45). Catalysed by carboxymethylenebutenolidase: YGS_C1P2611, YGS_C1P2865.
  L-Fucose <=> L-Fucono-1,5-lactone. L-Fucose + NAD+ <=> L-Fucono-1,5-lactone + NADH + H+ (R08926, EC 1.1.1.122). Catalysed by D-threo-aldose 1-dehydrogenase: YGS_C2P1069.
  L-Fucono-1,5-lactone <=> L-Fuconate. L-Fucono-1,5-lactone + H2O <=> L-Fuconate (R10689, EC 3.1.1.120). Catalysed by L-fucono-1,5-lactonase: YGS_C2P1041.
  2-Dehydro-3-deoxy-L-fuconate <=> 2,4-Diketo-3-deoxy-L-fuconate. 2-Dehydro-3-deoxy-L-fuconate + NAD+ <=> 2,4-Diketo-3-deoxy-L-fuconate + NADH + H+ (R10690, EC 1.1.1.434). Catalysed by 2-dehydro-3-deoxy-L-fuconate 4-dehydrogenase: YGS_C2P1067.
  2,3,5-Trichlorodienelactone <=> 2,3,5-Trichloromaleylacetate. 2,3,5-Trichlorodienelactone + H2O <=> 2,3,5-Trichloromaleylacetate (R09136, EC 3.1.1.45). Catalysed by carboxymethylenebutenolidase: YGS_C1P2611, YGS_C1P2865.
  3-Chloro-2-methyldienelactone <=> 3-Chloro-2-methylmaleylacetate. 3-Chloro-2-methyldienelactone + H2O <=> 3-Chloro-2-methylmaleylacetate (R09220, EC 3.1.1.45). Catalysed by carboxymethylenebutenolidase: YGS_C1P2611, YGS_C1P2865.
  2-Chloro-5-methyl-cis-dienelactone <=> 2-Chloro-5-methylmaleylacetate. 2-Chloro-5-methyl-cis-dienelactone + H2O <=> 2-Chloro-5-methylmaleylacetate (R09222, EC 3.1.1.45). Catalysed by carboxymethylenebutenolidase: YGS_C1P2611, YGS_C1P2865.
  3-O-Methylgallate <=> 2-Pyrone-4,6-dicarboxylate. 3-O-Methylgallate + Oxygen <=> 2-Pyrone-4,6-dicarboxylate + Methanol (R04280, EC 1.13.11.8). Catalysed by protocatechuate 4,5-dioxygenase, alpha chain: YGS_C2P1460; protocatechuate 4,5-dioxygenase, beta chain: YGS_C2P1459.
  Gallate <=> (1E)-4-Oxobut-1-ene-1,2,4-tricarboxylate. Gallate + Oxygen <=> (1E)-4-Oxobut-1-ene-1,2,4-tricarboxylate (R09565, EC 1.13.11.8). Catalysed by protocatechuate 4,5-dioxygenase, alpha chain: YGS_C2P1460; protocatechuate 4,5-dioxygenase, beta chain: YGS_C2P1459.
  3-O-Methylgallate <=> 4-Carboxy-2-hydroxy-6-methoxy-6-oxohexa-2,4-dienoate. 3-O-Methylgallate + Oxygen <=> 4-Carboxy-2-hydroxy-6-methoxy-6-oxohexa-2,4-dienoate (R09272, EC 1.13.11.8). Catalysed by protocatechuate 4,5-dioxygenase, alpha chain: YGS_C2P1460; protocatechuate 4,5-dioxygenase, beta chain: YGS_C2P1459.
  (4S)-Limonene-1,2-epoxide <=> (1R,2R,4S)-Limonene-1,2-diol. (4S)-Limonene-1,2-epoxide + H2O <=> (1R,2R,4S)-Limonene-1,2-diol (R09387, EC 3.3.2.8). Catalysed by limonene-1,2-epoxide hydrolase: YGS_C1P1358.
  Methanesulfonic acid <=> Sulfite. Methanesulfonic acid + Reduced FMN + Oxygen <=> FMN + Sulfite + H2O + Formaldehyde (R10206, EC 1.14.14.34, 1.14.14.5). Catalysed by alkanesulfonate monooxygenase: YGS_C1P1305.
  L-Rhamnose <=> L-Rhamnono-1,4-lactone. L-Rhamnose + NADP+ <=> L-Rhamnono-1,4-lactone + NADPH + H+ (R10788, EC 1.1.1.377, 1.1.1.378). Catalysed by L-rhamnose 1-dehydrogenase: YGS_C1P2522.
  L-Rhamnose <=> L-Rhamnono-1,4-lactone. L-Rhamnose + NAD+ <=> L-Rhamnono-1,4-lactone + NADH + H+ (R10995, EC 1.1.1.378). Catalysed by L-rhamnose 1-dehydrogenase: YGS_C1P2522.
  2,4-Dimethylphenol <=> 4-Hydroxy-3-methylbenzaldehyde. 2,4-Dimethylphenol + 4 Oxidized azurin + H2O <=> 4-Hydroxy-3-methylbenzaldehyde + 4 Reduced azurin + 4 H+ (R11194, EC 1.17.9.1). Catalysed by 4-cresol dehydrogenase (hydroxylating) flavoprotein subunit: YGS_C2P0045.
  3,24-Dioxocholest-4-en-26-oyl-CoA <=> 3-Oxochol-4-en-24-oyl-CoA. 3,24-Dioxocholest-4-en-26-oyl-CoA + CoA <=> 3-Oxochol-4-en-24-oyl-CoA + Propanoyl-CoA (R13467, EC 2.3.1.16). Catalysed by acetyl-CoA acyltransferase: YGS_C1P1322, YGS_C2P0705.
  3,22-Dioxochol-4-en-24-oyl-CoA <=> 3-Oxopregnene-20-carboxyl-CoA. 3,22-Dioxochol-4-en-24-oyl-CoA + CoA <=> 3-Oxopregnene-20-carboxyl-CoA + Acetyl-CoA (R13471, EC 2.3.1.16). Catalysed by acetyl-CoA acyltransferase: YGS_C1P1322, YGS_C2P0705.
  3-[(3aS,4S,5R,7aS)-5-Hydroxy-7a-methyl-1-oxooctahydro-1H-inden-4-yl]-3-oxopropanoyl-CoA <=> (3aS,4S,5R,7aS)-5-Hydroxy-7a-methyl-1-oxooctahydro-1H-indene-4-carboxyl-CoA + Acetyl-CoA. 3-[(3aS,4S,5R,7aS)-5-Hydroxy-7a-methyl-1-oxooctahydro-1H-inden-4-yl]-3-oxopropanoyl-CoA + CoA <=> (3aS,4S,5R,7aS)-5-Hydroxy-7a-methyl-1-oxooctahydro-1H-indene-4-carboxyl-CoA + Acetyl-CoA (R13479, EC 2.3.1.16). Catalysed by acetyl-CoA acyltransferase: YGS_C1P1322, YGS_C2P0705.
  9-Carboxy-6-methyl-3,7-dioxononanoyl-CoA <=> 7-Carboxy-4-methyl-5-oxoheptanoyl-CoA. 9-Carboxy-6-methyl-3,7-dioxononanoyl-CoA + CoA <=> 7-Carboxy-4-methyl-5-oxoheptanoyl-CoA + Acetyl-CoA (R13483, EC 2.3.1.16). Catalysed by acetyl-CoA acyltransferase: YGS_C1P1322, YGS_C2P0705.

[Other genes on the map]
  YGS_C2P0942: alpha-methylacyl-CoA racemase [K01796; EC 5.1.99.4]
  YGS_C2P0990: 4-deoxy-L-threo-5-hexosulose-uronate ketol-isomerase [K01815; EC 5.3.1.17]
  YGS_C2P1037: 4-deoxy-L-threo-5-hexosulose-uronate ketol-isomerase [K01815; EC 5.3.1.17]
  YGS_C2P0044: trans-feruloyl-CoA hydratase\/vanillin synthase [K18383; EC 4.1.2.61]
  YGS_C2P1453: trans-feruloyl-CoA hydratase\/vanillin synthase [K18383; EC 4.1.2.61]
  YGS_C2P1066: L-rhamnose mutarotase [K29028; EC 5.1.3.29]

This pathway is Microbial metabolism in diverse environments - Sphingobium sp. YG1.
KEGG pathway spyg01120

[Modules complete in this genome]
  Pentose phosphate pathway, non-oxidative phase, fructose-6P => ribose-5P (M00007)
  Entner-Doudoroff pathway, glucose-6P => glyceraldehyde-3P + pyruvate (M00008)
  Assimilatory sulfate reduction, sulfate => H2S (M00176)
  Assimilatory nitrate reduction, nitrate => ammonia (M00531)
  Phosphate acetyltransferase-acetate kinase pathway, acetyl-CoA => acetate (M00579)
  CAM (Crassulacean acid metabolism), dark (M00168)
  CAM (Crassulacean acid metabolism), light (M00169)

[Related pathways]
  Glycolysis / Gluconeogenesis; Citrate cycle (TCA cycle); Pentose phosphate pathway; Fructose and mannose metabolism; Ascorbate and aldarate metabolism; Purine metabolism; Glycine, serine and threonine metabolism; Lysine biosynthesis; Lysine degradation; Tyrosine metabolism; Phenylalanine metabolism; Chlorocyclohexane and chlorobenzene degradation; Benzoate degradation; Fluorobenzoate degradation; Inositol phosphate metabolism; Pyruvate metabolism; Xylene degradation; Toluene degradation; Polycyclic aromatic hydrocarbon degradation; Chloroalkane and chloroalkene degradation; Naphthalene degradation; Aminobenzoate degradation; Glyoxylate and dicarboxylate metabolism; Nitrotoluene degradation; Styrene degradation; Methane metabolism; Carbon fixation by Calvin cycle; Other carbon fixation pathways; Vitamin B6 metabolism; Nicotinate and nicotinamide metabolism; Limonene degradation; Pinene, camphor and geraniol degradation; Nitrogen metabolism; Sulfur metabolism; Caprolactam degradation
